Pathway: Metabolic pathways - Nelumbo nucifera (sacred lotus) (part 6 of 12)
KEGG pathway nnu01100
Organism: Nelumbo nucifera (sacred lotus) (Eukaryotes > Plants > Eudicots > Lotus family)
Projected from a reference pathway through KEGG orthologs, so not all of it need apply to this organism.

## Pimeloyl-ACP biosynthesis, BioC-BioH pathway, malonyl-ACP => pimeloyl-ACP (module M00572, partly present)
2) Malonyl-[acp] methyl ester <=> 3-Ketoglutaryl-[acp] methyl ester. Malonyl-[acp] methyl ester + Malonyl-[acyl-carrier protein] <=> 3-Ketoglutaryl-[acp] methyl ester + CO2 + Acyl-carrier protein (R10115, EC 2.3.1.179). Catalysed by 3-oxoacyl-[acyl-carrier-protein] synthase II: KASI, 104590208, 104600487, 104609302, 104610207.
3) 3-Ketoglutaryl-[acp] methyl ester <=> 3-Hydroxyglutaryl-[acp] methyl ester. 3-Ketoglutaryl-[acp] methyl ester + NADPH + H+ <=> 3-Hydroxyglutaryl-[acp] methyl ester + NADP+ (R10116, EC 1.1.1.100). Catalysed by 3-oxoacyl-[acyl-carrier protein] reductase: 104591645, 104592953, 104609121, 104611159, 104611162.
4) 3-Hydroxyglutaryl-[acp] methyl ester <=> Enoylglutaryl-[acp] methyl ester. 3-Hydroxyglutaryl-[acp] methyl ester <=> Enoylglutaryl-[acp] methyl ester + H2O (R10117, EC 4.2.1.59). Catalysed by 3-hydroxyacyl-[acyl-carrier-protein] dehydratase: 104600100, 104605933.
5) Enoylglutaryl-[acp] methyl ester <=> Glutaryl-[acp] methyl ester. Enoylglutaryl-[acp] methyl ester + NADPH + H+ <=> Glutaryl-[acp] methyl ester + NADP+ (R10118, EC 1.3.1.10). Catalysed by enoyl-[acyl-carrier protein] reductase I: MOD1.
6) Glutaryl-[acp] methyl ester <=> 3-Ketopimeloyl-[acp] methyl ester. Glutaryl-[acp] methyl ester + Malonyl-[acyl-carrier protein] <=> 3-Ketopimeloyl-[acp] methyl ester + CO2 + Acyl-carrier protein (R10119, EC 2.3.1.179). Catalysed by 3-oxoacyl-[acyl-carrier-protein] synthase II: KASI, 104590208, 104600487, 104609302, 104610207.
7) 3-Ketopimeloyl-[acp] methyl ester <=> 3-Hydroxypimeloyl-[acp] methyl ester. 3-Ketopimeloyl-[acp] methyl ester + NADPH + H+ <=> 3-Hydroxypimeloyl-[acp] methyl ester + NADP+ (R10120, EC 1.1.1.100). Catalysed by 3-oxoacyl-[acyl-carrier protein] reductase: 104591645, 104592953, 104609121, 104611159, 104611162.
8) 3-Hydroxypimeloyl-[acp] methyl ester <=> Enoylpimeloyl-[acp] methyl ester. 3-Hydroxypimeloyl-[acp] methyl ester <=> Enoylpimeloyl-[acp] methyl ester + H2O (R10121, EC 4.2.1.59). Catalysed by 3-hydroxyacyl-[acyl-carrier-protein] dehydratase: 104600100, 104605933.
9) Enoylpimeloyl-[acp] methyl ester <=> Pimeloyl-[acyl-carrier protein] methyl ester. Enoylpimeloyl-[acp] methyl ester + NADPH + H+ <=> Pimeloyl-[acyl-carrier protein] methyl ester + NADP+ (R10122, EC 1.3.1.10). Catalysed by enoyl-[acyl-carrier protein] reductase I: MOD1.
10) Pimeloyl-[acyl-carrier protein] methyl ester <=> Pimeloyl-[acyl-carrier protein]. Reaction R09725. No gene is listed for this step.

## Heme biosynthesis, bacteria, glutamyl-tRNA => coproporphyrin III => heme (module M00926, partly present)
1) L-Glutamyl-tRNA(Glu) <=> (S)-4-Amino-5-oxopentanoate. Reaction R04109 (104595576, 104610544), as in step 2 of module M00121.
2) (S)-4-Amino-5-oxopentanoate <=> 5-Aminolevulinate. Reaction R02272 (104591788), as in step 3 of module M00121.
3) 5-Aminolevulinate <=> Porphobilinogen. Reaction R00036 (HEMB1), as in step 4 of module M00121.
4) Porphobilinogen <=> Hydroxymethylbilane. Reaction R00084 (HEMC), as in step 5 of module M00121.
5) Hydroxymethylbilane <=> Uroporphyrinogen III. Reaction R03165 (HEMD), as in step 6 of module M00121.
6) Uroporphyrinogen III <=> Coproporphyrinogen III. Reaction R03197 (HEME1, HEME2), as in step 7 of module M00121.
7) Coproporphyrinogen III <=> Coproporphyrin III. Coproporphyrinogen III + 3 Oxygen <=> Coproporphyrin III + 3 Hydrogen peroxide (R04178, EC 1.3.3.15). Catalysed by protoporphyrinogen/coproporphyrinogen III oxidase: 104585578, HEMG2.
8) Coproporphyrin III <=> Fe-coproporphyrin III. Fe-coproporphyrin III + 2 H+ <=> Coproporphyrin III + Fe2+ (R11329, EC 4.99.1.9). Catalysed by protoporphyrin/coproporphyrin ferrochelatase: FC2, 104600654, FC1.
9) Fe-coproporphyrin III <=> Heme. Reaction R11522. No gene is listed for this step.

## KDO2-lipid A biosynthesis, Raetz pathway, LpxL-LpxM type (module M00060, partly present)
1) UDP-N-acetyl-alpha-D-glucosamine <=> UDP-3-O-(3-hydroxytetradecanoyl)-N-acetylglucosamine. (3R)-3-Hydroxytetradecanoyl-[acyl-carrier protein] + UDP-N-acetyl-alpha-D-glucosamine <=> Acyl-carrier protein + UDP-3-O-(3-hydroxytetradecanoyl)-N-acetylglucosamine (R04567, EC 2.3.1.129). Catalysed by UDP-N-acetylglucosamine acyltransferase: LPXA (104600757).
2) UDP-3-O-(3-hydroxytetradecanoyl)-N-acetylglucosamine <=> UDP-3-O-(3-hydroxytetradecanoyl)-D-glucosamine. UDP-3-O-(3-hydroxytetradecanoyl)-N-acetylglucosamine + H2O <=> UDP-3-O-(3-hydroxytetradecanoyl)-D-glucosamine + Acetate (R04587, EC 3.5.1.108). Catalysed by UDP-3-O-[3-hydroxymyristoyl] N-acetylglucosamine deacetylase: LPXC1 (104608094).
3) UDP-3-O-(3-hydroxytetradecanoyl)-D-glucosamine <=> UDP-2,3-bis(3-hydroxytetradecanoyl)glucosamine. UDP-3-O-(3-hydroxytetradecanoyl)-D-glucosamine + (3R)-3-Hydroxytetradecanoyl-[acyl-carrier protein] <=> UDP-2,3-bis(3-hydroxytetradecanoyl)glucosamine + Acyl-carrier protein (R04550, EC 2.3.1.191). Catalysed by UDP-3-O-[3-hydroxymyristoyl] glucosamine N-acyltransferase: 104585687.
4) UDP-2,3-bis(3-hydroxytetradecanoyl)glucosamine <=> Lipid X. Reaction R04549. No gene is listed for this step.
5) UDP-2,3-bis(3-hydroxytetradecanoyl)glucosamine + Lipid X <=> Lipid A disaccharide. UDP-2,3-bis(3-hydroxytetradecanoyl)glucosamine + Lipid X <=> UDP + Lipid A disaccharide (R04606, EC 2.4.1.182). Catalysed by lipid-A-disaccharide synthase: LPXB (104594130).
6) Lipid A disaccharide <=> 2,3,2'3'-Tetrakis(3-hydroxytetradecanoyl)-D-glucosaminyl-1,6-beta-D-glucosamine 1,4'-bisphosphate. ATP + Lipid A disaccharide <=> ADP + 2,3,2'3'-Tetrakis(3-hydroxytetradecanoyl)-D-glucosaminyl-1,6-beta-D-glucosamine 1,4'-bisphosphate (R04657, EC 2.7.1.130). Catalysed by tetraacyldisaccharide 4'-kinase: LPXK (104612775).
7) 2,3,2'3'-Tetrakis(3-hydroxytetradecanoyl)-D-glucosaminyl-1,6-beta-D-glucosamine 1,4'-bisphosphate <=> 3-Deoxy-D-manno-octulosonyl-lipid IV(A). 2,3,2'3'-Tetrakis(3-hydroxytetradecanoyl)-D-glucosaminyl-1,6-beta-D-glucosamine 1,4'-bisphosphate + CMP-3-deoxy-D-manno-octulosonate <=> 3-Deoxy-D-manno-octulosonyl-lipid IV(A) + CMP (R04658, EC 2.4.99.12). Catalysed by 3-deoxy-D-manno-octulosonic-acid transferase: KDTA (104587459).
8) 3-Deoxy-D-manno-octulosonyl-lipid IV(A) <=> KDO2-lipid IVA. 3-Deoxy-D-manno-octulosonyl-lipid IV(A) + CMP-3-deoxy-D-manno-octulosonate <=> KDO2-lipid IVA + CMP (R05074, EC 2.4.99.13). Catalysed by 3-deoxy-D-manno-octulosonic-acid transferase: KDTA.
9) KDO2-lipid IVA <=> Lauroyl-KDO2-lipid IV(A). Reaction R05146. No gene is listed for this step.
10) Lauroyl-KDO2-lipid IV(A) <=> KDO2-lipid A. Reaction R05075. No gene is listed for this step.

## Siroheme biosynthesis, glutamyl-tRNA => siroheme (module M00846, partly present)
1) L-Glutamyl-tRNA(Glu) <=> (S)-4-Amino-5-oxopentanoate. Reaction R04109 (104595576, 104610544), as in step 2 of module M00121.
2) (S)-4-Amino-5-oxopentanoate <=> 5-Aminolevulinate. Reaction R02272 (104591788), as in step 3 of module M00121.
3) 5-Aminolevulinate <=> Porphobilinogen. Reaction R00036 (HEMB1), as in step 4 of module M00121.
4) Porphobilinogen <=> Hydroxymethylbilane. Reaction R00084 (HEMC), as in step 5 of module M00121.
5) Hydroxymethylbilane <=> Uroporphyrinogen III. Reaction R03165 (HEMD), as in step 6 of module M00121.
6) Uroporphyrinogen III <=> Precorrin 2. 2 S-Adenosyl-L-methionine + Uroporphyrinogen III <=> 2 S-Adenosyl-L-homocysteine + Precorrin 2 (R03194, EC 2.1.1.107). Catalysed by uroporphyrin-III C-methyltransferase: UPM1 (104597524).
7) Precorrin 2 <=> Sirohydrochlorin. Reaction R03947. No gene is listed for this step.
8) Sirohydrochlorin <=> Siroheme. Siroheme + 2 H+ <=> Fe2+ + Sirohydrochlorin (R02864, EC 4.99.1.4). Catalysed by sirohydrochlorin ferrochelatase: SIRB (104593131).

## Adenine ribonucleotide degradation, AMP => Urate (module M00958, partly present)
1) AMP <=> IMP. AMP + H2O <=> IMP + Ammonia (R00181, EC 3.5.4.6). Catalysed by AMP deaminase: 104594931, 104602568, 104608057.
2) IMP <=> Inosine. IMP + H2O <=> Inosine + Orthophosphate (R01126, EC 3.1.3.5). Catalysed by 5'/3'-nucleotidase: 104586648, 104596523, 104600684.
3) From the substrate of step 1: AMP <=> Adenosine. AMP + H2O <=> Adenosine + Orthophosphate (R00183, EC 3.1.3.5). Catalysed by 5'/3'-nucleotidase: 104586648, 104596523, 104600684.
4) Adenosine <=> Inosine. Reaction R01560. No gene is listed for this step.
5) Inosine <=> Hypoxanthine. Reaction R01863. No gene is listed for this step.
6) Hypoxanthine <=> Xanthine. Hypoxanthine + NAD+ + H2O <=> Xanthine + NADH + H+ (R01768, EC 1.17.1.4). Catalysed by xanthine dehydrogenase/oxidase: 104603426. Alternatively: Hypoxanthine + Oxygen + H2O <=> Xanthine + Hydrogen peroxide (R01769, EC 1.17.3.2). Catalysed by xanthine dehydrogenase/oxidase: 104603426.
7) Xanthine <=> Urate. Xanthine + NAD+ + H2O <=> Urate + NADH + H+ (R02103, EC 1.17.1.4). Catalysed by xanthine dehydrogenase/oxidase: 104603426. Alternatively: Xanthine + H2O + Oxygen <=> Urate + Hydrogen peroxide (R02107, EC 1.17.3.2). Catalysed by xanthine dehydrogenase/oxidase: 104603426.

## Ubiquinone biosynthesis, eukaryotes, 4-hydroxybenzoate + polyprenyl-PP => ubiquinone (module M00128, partly present)
1) 4-Hydroxybenzoate + all-trans-Polyprenyl diphosphate <=> 4-Hydroxy-3-polyprenylbenzoate. all-trans-Polyprenyl diphosphate + 4-Hydroxybenzoate <=> 4-Hydroxy-3-polyprenylbenzoate + Diphosphate (R05000, EC 2.5.1.39). Catalysed by 4-hydroxybenzoate polyprenyltransferase: 104604149.
2) 4-Hydroxy-3-polyprenylbenzoate <=> 3,4-Dihydroxy-5-polyprenylbenzoate. 4-Hydroxy-3-polyprenylbenzoate + 2 Reduced [2Fe-2S] ferredoxin + Oxygen + 2 H+ <=> 3,4-Dihydroxy-5-polyprenylbenzoate + 2 Oxidized [2Fe-2S] ferredoxin + H2O (R08770, EC 1.14.15.45). Catalysed by 4-hydroxy-3-polyprenylbenzoate 5-hydroxylase / 2-methoxy-6-polyprenylphenol 4-hydroxylase: 104609186.
3) 3,4-Dihydroxy-5-polyprenylbenzoate <=> 3-Methoxy-4-hydroxy-5-polyprenylbenzoate. 3,4-Dihydroxy-5-polyprenylbenzoate + S-Adenosyl-L-methionine <=> 3-Methoxy-4-hydroxy-5-polyprenylbenzoate + S-Adenosyl-L-homocysteine (R08771, EC 2.1.1.114). Catalysed by polyprenyldihydroxybenzoate methyltransferase / 3-demethylubiquinol 3-O-methyltransferase: COQ3 (104609002).
4) 3-Methoxy-4-hydroxy-5-polyprenylbenzoate <=> 2-Polyprenyl-6-methoxyphenol. 3-Methoxy-4-hydroxy-5-polyprenylbenzoate <=> 2-Polyprenyl-6-methoxyphenol + CO2 (R08772, EC 4.1.1.130). Catalysed by 4-hydroxy-3-methoxy-5-polyprenylbenzoate decarboxylase: 104596691, 104606978.
5) 2-Polyprenyl-6-methoxyphenol <=> 2-Methoxy-6-all-trans-polyprenyl-1,4-benzoquinol. 2-Polyprenyl-6-methoxyphenol + 2 Reduced [2Fe-2S] ferredoxin + Oxygen + 2 H+ <=> 2-Methoxy-6-all-trans-polyprenyl-1,4-benzoquinol + 2 Oxidized [2Fe-2S] ferredoxin + H2O (R13426, EC 1.14.15.46). Catalysed by 4-hydroxy-3-polyprenylbenzoate 5-hydroxylase / 2-methoxy-6-polyprenylphenol 4-hydroxylase: 104609186.
6) 2-Methoxy-6-all-trans-polyprenyl-1,4-benzoquinol <=> 5-Methoxy-2-methyl-3-(all-trans-polyprenyl)benzene-1,4-diol. S-Adenosyl-L-methionine + 2-Methoxy-6-all-trans-polyprenyl-1,4-benzoquinol <=> S-Adenosyl-L-homocysteine + 5-Methoxy-2-methyl-3-(all-trans-polyprenyl)benzene-1,4-diol (R09737, EC 2.1.1.201). Catalysed by 2-methoxy-6-polyprenyl-1,4-benzoquinol methylase: 104591634, 104606110.
7) 5-Methoxy-2-methyl-3-(all-trans-polyprenyl)benzene-1,4-diol => 2-Polyprenyl-3-methyl-6-methoxy-1,4-benzoquinone. Reaction R13456. No gene is listed for this step.
8) 2-Polyprenyl-3-methyl-6-methoxy-1,4-benzoquinone <=> 2-Polyprenyl-3-methyl-5-hydroxy-6-methoxy-1,4-benzoquinone. Reaction R13408. No gene is listed for this step.
9) 2-Polyprenyl-3-methyl-5-hydroxy-6-methoxy-1,4-benzoquinone <=> Ubiquinone. 2-Polyprenyl-3-methyl-5-hydroxy-6-methoxy-1,4-benzoquinone + S-Adenosyl-L-methionine <=> Ubiquinone + S-Adenosyl-L-homocysteine (R08781, EC 2.1.1.64). Catalysed by polyprenyldihydroxybenzoate methyltransferase / 3-demethylubiquinol 3-O-methyltransferase: COQ3.

## Purine degradation, xanthine => urea (module M00546, partly present)
1) Xanthine <=> Urate. Reaction R02103 (104603426), as in step 7 of module M00958. Alternatively: Reaction R02107 (104603426), as in step 7 of module M00958.
2) Urate <=> 5-Hydroxyisourate. Urate + Oxygen + H2O <=> 5-Hydroxyisourate + Hydrogen peroxide (R02106, EC 1.7.3.3). Catalysed by urate oxidase: 104590108, 104601391.
3) 5-Hydroxyisourate <=> 5-Hydroxy-2-oxo-4-ureido-2,5-dihydro-1H-imidazole-5-carboxylate. 5-Hydroxyisourate + H2O <=> 5-Hydroxy-2-oxo-4-ureido-2,5-dihydro-1H-imidazole-5-carboxylate (R06601, EC 3.5.2.17). Catalysed by 5-hydroxyisourate hydrolase / 2-oxo-4-hydroxy-4-carboxy-5-ureidoimidazoline decarboxylase: 104610376.
4) 5-Hydroxy-2-oxo-4-ureido-2,5-dihydro-1H-imidazole-5-carboxylate <=> (S)-Allantoin. 5-Hydroxy-2-oxo-4-ureido-2,5-dihydro-1H-imidazole-5-carboxylate <=> (S)-Allantoin + CO2 (R06604, EC 4.1.1.97). Catalysed by 5-hydroxyisourate hydrolase / 2-oxo-4-hydroxy-4-carboxy-5-ureidoimidazoline decarboxylase: 104610376.
5) (S)-Allantoin <=> Allantoate. (S)-Allantoin + H2O <=> Allantoate (R02425, EC 3.5.2.5). Catalysed by allantoinase: ALN (104587179).
6) Allantoate <=> Urea. Reaction R02422. No gene is listed for this step.

## Malonate semialdehyde pathway, propanoyl-CoA => acetyl-CoA (module M00013, partly present)
1) Propanoyl-CoA <=> Propenoyl-CoA. Reaction R04432 or R12356. No gene is listed for this step.
2) Propenoyl-CoA <=> 3-Hydroxypropionyl-CoA. 3-Hydroxypropionyl-CoA <=> Propenoyl-CoA + H2O (R03045, EC 4.2.1.17). Catalysed by enoyl-CoA hydratase: ECHIA.
3) 3-Hydroxypropionyl-CoA <=> 3-Hydroxypropanoate. 3-Hydroxypropanoate + CoA <=> 3-Hydroxypropionyl-CoA + H2O (R03158, EC 3.1.2.4). Catalysed by 3-hydroxyisobutyryl-CoA hydrolase: 104585938, 104592273, 104595250, 104602379, 104606466, 104610378, 104610751.
4) 3-Hydroxypropanoate <=> 3-Oxopropanoate. 3-Hydroxypropanoate + NAD+ <=> 3-Oxopropanoate + NADH + H+ (R01608, EC 1.1.1.59). Catalysed by 3-hydroxyisobutyrate/3-hydroxypropionate dehydrogenase: 104589227.
5) 3-Oxopropanoate <=> Acetyl-CoA. 3-Oxopropanoate + CoA + NAD+ <=> Acetyl-CoA + CO2 + NADH + H+ (R00705, EC 1.2.1.18, 1.2.1.27). Catalysed by malonate-semialdehyde dehydrogenase (acetylating) / methylmalonate-semialdehyde dehydrogenase: ALDH6B2 (104606141), 104611960. Alternatively: 3-Oxopropanoate + CoA + NADP+ <=> Acetyl-CoA + CO2 + NADPH + H+ (R00706, EC 1.2.1.18). Catalysed by malonate-semialdehyde dehydrogenase (acetylating) / methylmalonate-semialdehyde dehydrogenase: ALDH6B2, 104611960.

## Ornithine-ammonia cycle (module M00978, partly present)
1) Ammonia <=> L-Glutamine. ATP + L-Glutamate + Ammonia <=> ADP + Orthophosphate + L-Glutamine (R00253, EC 6.3.1.2). Catalysed by glutamine synthetase: 104592454, GS2 (104596403), 104607404, 104607411.
2) L-Glutamine <=> Carbamoyl phosphate. 2 ATP + L-Glutamine + HCO3- + H2O <=> 2 ADP + Orthophosphate + L-Glutamate + Carbamoyl phosphate (R00575, EC 6.3.5.5). Catalysed by carbamoyl-phosphate synthase large subunit: 104588652, 104594765, 104600938; carbamoyl-phosphate synthase small subunit: CARA (104611000).
3) Carbamoyl phosphate <=> L-Citrulline. Reaction R01398 (OTC), as in step 1 of module M00844.
4) L-Citrulline <=> N-(L-Arginino)succinate. Reaction R01954 (104610467), as in step 2 of module M00844.
5) N-(L-Arginino)succinate <=> L-Arginine. Reaction R01086 (104595496), as in step 3 of module M00844.
6) L-Arginine <=> CO2 + Ammonia. Reaction R13308. No gene is listed for this step.

## Ascorbate biosynthesis, animals, glucose-1P => ascorbate (module M00129, partly present)
1) D-Glucose 1-phosphate <=> UDP-glucose. Reaction R00289 (104589540, 104590451, USP, UGP3), as in step 1 of module M00854.
2) UDP-glucose <=> UDP-glucuronate. Reaction R00286 (104597981, 104597982, 104598784, 104598792, 104601106), as in step 1 of module M00997.
3) UDP-glucuronate <=> beta-D-Glucuronoside. Reaction R01383. No gene is listed for this step.
4) beta-D-Glucuronoside <=> D-Glucuronate. Reaction R01478. No gene is listed for this step.
5) D-Glucuronate <=> L-Gulonate. L-Gulonate + NADP+ <=> D-Glucuronate + NADPH + H+ (R01481, EC 1.1.1.2). Catalysed by alcohol dehydrogenase (NADP+): 104592716, 104597090, 104597251, 104601121, 104601125, 104602502.
6) L-Gulonate <=> L-Gulono-1,4-lactone. Reaction R02933. No gene is listed for this step.
7) L-Gulono-1,4-lactone => Ascorbate. L-Gulono-1,4-lactone + Oxygen <=> L-xylo-Hexulonolactone + Hydrogen peroxide (R03184, EC 1.1.3.8). Catalysed by L-gulonolactone oxidase: 104593673, GULLO3 (104595141), 104604665. Then: Ascorbate <=> L-xylo-Hexulonolactone (R00647). Non-enzymatic. Alternatively: L-Gulono-1,4-lactone + Oxygen <=> Ascorbate + Hydrogen peroxide (R10053, EC 1.1.3.8). Catalysed by L-gulonolactone oxidase: 104593673, GULLO3, 104604665.

## Pantothenate biosynthesis, valine/L-aspartate => pantothenate (module M00119, partly present)
1) L-Valine <=> 3-Methyl-2-oxobutanoic acid. Reaction R01214 (104589134, 104607281, 104613172), as in step 5 of module M00019.
2) 3-Methyl-2-oxobutanoic acid <=> 2-Dehydropantoate. 5,10-Methylenetetrahydrofolate + 3-Methyl-2-oxobutanoic acid + H2O <=> Tetrahydrofolate + 2-Dehydropantoate (R01226, EC 2.1.2.11). Catalysed by 3-methyl-2-oxobutanoate hydroxymethyltransferase: 104590826, 104600231.
3) 2-Dehydropantoate <=> (R)-Pantoate. Reaction R02472. No gene is listed for this step.
4) New starting compound: L-Aspartate <=> beta-Alanine. L-Aspartate <=> beta-Alanine + CO2 (R00489, EC 4.1.1.15). Catalysed by glutamate decarboxylase: 104589582, 104611028, 104611050, 104611053.
5) (R)-Pantoate + beta-Alanine <=> Pantothenate. ATP + (R)-Pantoate + beta-Alanine <=> AMP + Diphosphate + Pantothenate (R02473, EC 6.3.2.1). Catalysed by pantoate--beta-alanine ligase: PANC (104602169).

## Coenzyme A biosynthesis, pantothenate => CoA (module M00120, partly present)
1) Pantothenate <=> D-4'-Phosphopantothenate. Reaction R03018. No gene is listed for this step.
2) D-4'-Phosphopantothenate <=> (R)-4'-Phosphopantothenoyl-L-cysteine. ATP + D-4'-Phosphopantothenate + L-Cysteine <=> AMP + Diphosphate + (R)-4'-Phosphopantothenoyl-L-cysteine (R04230, EC 6.3.2.51). Catalysed by phosphopantothenate---cysteine ligase (ATP): 104589311.
3) (R)-4'-Phosphopantothenoyl-L-cysteine <=> Pantetheine 4'-phosphate. (R)-4'-Phosphopantothenoyl-L-cysteine <=> Pantetheine 4'-phosphate + CO2 (R03269, EC 4.1.1.36). Catalysed by phosphopantothenoylcysteine decarboxylase: 104600044.
4) Pantetheine 4'-phosphate <=> Dephospho-CoA. ATP + Pantetheine 4'-phosphate <=> Diphosphate + Dephospho-CoA (R03035, EC 2.7.7.3). Catalysed by pantetheine-phosphate adenylyltransferase: COAD (104610970).
5) Dephospho-CoA <=> CoA. ATP + Dephospho-CoA <=> ADP + CoA (R00130, EC 2.7.1.24). Catalysed by dephospho-CoA kinase: 104606123.

## Mugineic acid biosynthesis, methionine => 3-epihydroxymugineic acid (module M00953, partly present)
1) L-Methionine <=> S-Adenosyl-L-methionine. Reaction R00177 (104586311, 104604526, SAM-2, 104611256), as in step 1 of module M00034.
2) S-Adenosyl-L-methionine <=> Nicotianamine. 3 S-Adenosyl-L-methionine <=> 3 5'-Methylthioadenosine + Nicotianamine (R00075, EC 2.5.1.43). Catalysed by nicotianamine synthase: 104598782, 104605079.
3) Nicotianamine <=> 3''-Deamino-3''-oxonicotianamine. Reaction R07277. No gene is listed for this step.
4) 3''-Deamino-3''-oxonicotianamine <=> 2'-Deoxymugineic acid. 2'-Deoxymugineic acid + NAD+ <=> 3''-Deamino-3''-oxonicotianamine + NADH + H+ (R07141, EC 1.1.1.285). Catalysed by 3''-deamino-3''-oxonicotianamine reductase: 104595919, 104602944, 104607226, 104607227, 104607965. Alternatively: 2'-Deoxymugineic acid + NADP+ <=> 3''-Deamino-3''-oxonicotianamine + NADPH + H+ (R07142, EC 1.1.1.285). Catalysed by 3''-deamino-3''-oxonicotianamine reductase: 104595919, 104602944, 104607226, 104607227, 104607965.
5) 2'-Deoxymugineic acid <=> Mugineic acid. Reaction R07185. No gene is listed for this step.
6) Mugineic acid <=> 3-Epihydroxymugineic acid. Reaction R07186. No gene is listed for this step.
7) From the product of step 4: 2'-Deoxymugineic acid <=> 3-Epihydroxy-2'-deoxymugineic acid. Reaction R07187. No gene is listed for this step.
8) 3-Epihydroxy-2'-deoxymugineic acid <=> 3-Epihydroxymugineic acid. Reaction R12826. No gene is listed for this step.

## Pantothenate biosynthesis, 2-oxoisovalerate/spermine => pantothenate (module M00913, partly present)
1) 3-Methyl-2-oxobutanoic acid <=> 2-Dehydropantoate. Reaction R01226 (104590826, 104600231), as in step 2 of module M00119.
2) 2-Dehydropantoate <=> (R)-Pantoate. Reaction R02472. No gene is listed for this step.
3) New starting compound: Spermine <=> 3-Aminopropanal. Spermine + Oxygen + H2O <=> Spermidine + 3-Aminopropanal + Hydrogen peroxide (R09076, EC 1.5.3.16, 1.5.3.17). Catalysed by spermine oxidase: 104586622, PAO5 (104600721); polyamine oxidase: 104585880, 104587194, 104587236, PAO1 (104597370); polyamine oxidase: 104588475, 104607001, 104610796.
4) 3-Aminopropanal <=> beta-Alanine. 3-Aminopropanal + NAD+ + H2O <=> beta-Alanine + NADH + H+ (R00904, EC 1.2.1.3). Catalysed by aldehyde dehydrogenase (NAD+): 104587549, 104593233, 104602015, 104603467, 104605787, 104607546, 104607896; aldehyde dehydrogenase family 7 member A1: ALDH7B4.
5) (R)-Pantoate + beta-Alanine <=> Pantothenate. Reaction R02473 (PANC), as in step 5 of module M00119.

## Phenylalanine biosynthesis, chorismate => phenylpyruvate => phenylalanine (module M00024, partly present)
1) Chorismate <=> Prephenate. Reaction R01715 (104598032, 104598462, CM2), as in step 1 of module M00910.
2) Prephenate <=> Phenylpyruvate. Prephenate <=> Phenylpyruvate + H2O + CO2 (R01373, EC 4.2.1.51, 4.2.1.91). Catalysed by arogenate/prephenate dehydratase: 104587717, 104588317, 104588960, 104594755, 104612491, 104612747, ADT1.
3) Phenylpyruvate <=> L-Phenylalanine. L-Phenylalanine + 2-Oxoglutarate <=> Phenylpyruvate + L-Glutamate (R00694, EC 2.6.1.1, 2.6.1.5, 2.6.1.9). Catalysed by aspartate aminotransferase, chloroplastic: ASP5; tyrosine aminotransferase: 104592560, 104599456, 104599457, 104608160; histidinol-phosphate aminotransferase: 104588574; aspartate aminotransferase, cytoplasmic: 104592600, 104595171; aspartate aminotransferase, mitochondrial: 104589736, 104597204, 104602468; bifunctional aspartate aminotransferase and glutamate/aspartate-prephenate aminotransferase: 104600083, 104605921.

## Methionine degradation (module M00035, partly present)
1) L-Methionine <=> S-Adenosyl-L-methionine. Reaction R00177 (104586311, 104604526, SAM-2, 104611256), as in step 1 of module M00034.
2) S-Adenosyl-L-methionine <=> S-Adenosyl-L-homocysteine. S-Adenosyl-L-methionine + DNA cytosine <=> S-Adenosyl-L-homocysteine + 5-Methylcytosine in DNA (R04858, EC 2.1.1.37). Catalysed by DNA (cytosine-5)-methyltransferase 1: 104587298, 104587462, 104610177; DNA (cytosine-5)-methyltransferase 3: 104599005.
3) S-Adenosyl-L-homocysteine <=> L-Homocysteine. S-Adenosyl-L-homocysteine + H2O <=> Adenosine + L-Homocysteine (R00192, EC 3.13.2.1). Catalysed by adenosylhomocysteinase: 104590561, 104594645, 104605109.
4) L-Serine + L-Homocysteine <=> L-Cystathionine. Reaction R01290. No gene is listed for this step.

## CMP-KDO biosynthesis, ribulose-5P => CMP-KDO (module M00063, partly present)
1) D-Ribulose 5-phosphate <=> D-Arabinose 5-phosphate. D-Arabinose 5-phosphate <=> D-Ribulose 5-phosphate (R01530, EC 5.3.1.13). Catalysed by arabinose-5-phosphate isomerase: 104589997, 104600887.
2) D-Arabinose 5-phosphate <=> 3-Deoxy-D-manno-octulosonate 8-phosphate. 3-Deoxy-D-manno-octulosonate 8-phosphate + Orthophosphate <=> Phosphoenolpyruvate + D-Arabinose 5-phosphate + H2O (R03254, EC 2.5.1.55). Catalysed by 2-dehydro-3-deoxyphosphooctonate aldolase (KDO 8-P synthase): 104608399.
3) 3-Deoxy-D-manno-octulosonate 8-phosphate <=> 3-Deoxy-D-manno-octulosonate. Reaction R03350. No gene is listed for this step.
4) 3-Deoxy-D-manno-octulosonate <=> CMP-3-deoxy-D-manno-octulosonate. CTP + 3-Deoxy-D-manno-octulosonate <=> Diphosphate + CMP-3-deoxy-D-manno-octulosonate (R03351, EC 2.7.7.38). Catalysed by 3-deoxy-manno-octulosonate cytidylyltransferase (CMP-KDO synthetase): 104587137, 104608230.

## Isoleucine biosynthesis, pyruvate => 2-oxobutanoate (module M00535, partly present)
1) Pyruvate <=> (R)-2-Methylmalate. Reaction R07399. No gene is listed for this step.
2) (R)-2-Methylmalate <=> 2-Methylmaleate. (R)-2-Methylmalate <=> 2-Methylmaleate + H2O (R03896, EC 4.2.1.35). Catalysed by 3-isopropylmalate/(R)-2-methylmalate dehydratase large subunit: IIL1, 104602875; 3-isopropylmalate/(R)-2-methylmalate dehydratase small subunit: 104598471.
3) 2-Methylmaleate <=> D-erythro-3-Methylmalate. 2-Methylmaleate + H2O <=> D-erythro-3-Methylmalate (R03898, EC 4.2.1.35). Catalysed by 3-isopropylmalate/(R)-2-methylmalate dehydratase large subunit: IIL1, 104602875; 3-isopropylmalate/(R)-2-methylmalate dehydratase small subunit: 104598471.
4) D-erythro-3-Methylmalate <=> 2-Oxobutanoate. 2-Oxobutanoate + CO2 + NADH + H+ <=> D-erythro-3-Methylmalate + NAD+ (R00994, EC 1.1.1.85). Catalysed by 3-isopropylmalate dehydrogenase: 104588498.

## Galactose degradation, Leloir pathway, galactose => alpha-D-glucose-1P (module M00632, partly present)
1) D-Galactose <=> alpha-D-Galactose (R10619, EC 5.1.3.3). Catalysed by aldose 1-epimerase: 104586790, 104596537, 104597087, 104603444, 104609989.
2) alpha-D-Galactose <=> alpha-D-Galactose 1-phosphate. Reaction R01092. No gene is listed for this step.
3) alpha-D-Galactose 1-phosphate + UDP-glucose <=> UDP-alpha-D-galactose + D-Glucose 1-phosphate. UDP-glucose + alpha-D-Galactose 1-phosphate <=> D-Glucose 1-phosphate + UDP-alpha-D-galactose (R00955, EC 2.7.7.12). Catalysed by UDPglucose--hexose-1-phosphate uridylyltransferase: 104597685.
4) UDP-alpha-D-galactose <=> UDP-glucose. UDP-glucose <=> UDP-alpha-D-galactose (R00291, EC 5.1.3.2). Catalysed by UDP-glucose 4-epimerase: 104606279, 104608755, 104608756, 104613436.

## Keratan sulfate degradation (module M00079, partly present)
1) Keratan sulfate <=> (Gal)2 (GlcNAc)2 (S)3. Reaction R07805. No gene is listed for this step.
2) (Gal)2 (GlcNAc)2 (S)3 <=> (Gal)2 (GlcNAc)2 (S)2. Reaction R07806. No gene is listed for this step.
3) (Gal)2 (GlcNAc)2 (S)2 <=> (Gal)1 (GlcNAc)2 (S)2. G01977 + H2O <=> G13073 + D-Galactose (R07807, EC 3.2.1.23). Catalysed by beta-galactosidase: BGAL17 (104600699).
4) (Gal)1 (GlcNAc)2 (S)2 <=> (Gal)1 (GlcNAc)2 (S)1. Reaction R07808. No gene is listed for this step.
5) (Gal)1 (GlcNAc)2 (S)1 <=> (Gal)1 (GlcNAc)1 (S)1. G13074 + H2O <=> G01391 + N-Acetyl-D-glucosamine (R07809, EC 3.2.1.52). Catalysed by hexosaminidase: 104593662, HEXO1 (104594636), HEXO2 (104611128), 104612173.
- Alternative to steps 4-5: (Gal)1 (GlcNAc)2 (S)2 <=> (Gal)1 (GlcNAc)1 (S)1. G13073 + H2O <=> G01391 + N-Acetyl-D-glucosamine 6-sulfate (R07810, EC 3.2.1.52). Catalysed by hexosaminidase: 104593662, HEXO1, HEXO2, 104612173.

## Betaine degradation, bacteria, betaine => pyruvate (module M00975, partly present)
1) Betaine <=> N,N-Dimethylglycine. Reaction R13016. No gene is listed for this step.
2) N,N-Dimethylglycine <=> Sarcosine. Reaction R01564 or R01565 or R13028. No gene is listed for this step.
3) Sarcosine <=> Glycine. Sarcosine + H2O + Oxygen <=> Glycine + Formaldehyde + Hydrogen peroxide (R00610, EC 1.5.3.1). Catalysed by sarcosine oxidase / L-pipecolate oxidase: 104609076.
4) Glycine <=> L-Serine. Reaction R00945 (SHM3, 104588452, 104588714, 104595554, 104609082, 104612058, 109114895), as in step 6 of module M00532.
5) L-Serine <=> Pyruvate. L-Serine <=> Pyruvate + Ammonia (R00220, EC 4.3.1.19). Catalysed by threonine dehydratase: OMR1 (104587183).

## GPI-anchor remodeling (module M00983, partly present)
1) C22970 <=> C22971. C22970 + H2O <=> C22971 + Hexadecanoic acid (R13398, EC 3.-.-.-). Catalysed by GPI inositol-deacylase: 104597479.
2) C22971 <=> C22963. C22971 + H2O <=> C22963 + Ethanolamine phosphate (R13399, EC 3.1.-.-). Catalysed by ethanolamine phosphate phosphodiesterase: 104605941, 104612621.
3) C22963 <=> C22964. C22963 + H2O <=> C22964 + Unsaturated fatty acid (R13394, EC 3.1.1.-). Catalysed by post-GPI attachment to proteins factor 3: 104592138, 104596188, 104612688.
4) C22964 <=> C22965. Reaction R13396. No gene is listed for this step.

## Inositol phosphate metabolism, PI=> PIP2 => Ins(1,4,5)P3 => Ins(1,3,4,5)P4 (module M00130, partly present)
1) 1-Phosphatidyl-D-myo-inositol <=> 1-Phosphatidyl-1D-myo-inositol 4-phosphate. ATP + 1-Phosphatidyl-D-myo-inositol <=> ADP + 1-Phosphatidyl-1D-myo-inositol 4-phosphate (R03361, EC 2.7.1.67). Catalysed by phosphatidylinositol 4-kinase A: 104596308, 104608021; phosphatidylinositol 4-kinase B: 104599588, 104606763.
2) 1-Phosphatidyl-1D-myo-inositol 4-phosphate <=> 1-Phosphatidyl-D-myo-inositol 4,5-bisphosphate. ATP + 1-Phosphatidyl-1D-myo-inositol 4-phosphate <=> ADP + 1-Phosphatidyl-D-myo-inositol 4,5-bisphosphate (R03469, EC 2.7.1.68). Catalysed by 1-phosphatidylinositol-4-phosphate 5-kinase: 104587071, 104587332, 104589944, PIPK10 (104593435), 104604569, 104606056, 104608461, 104608548, 104611328.
3) 1-Phosphatidyl-D-myo-inositol 4,5-bisphosphate <=> D-myo-Inositol 1,4,5-trisphosphate. Reaction R03435. No gene is listed for this step.
4) D-myo-Inositol 1,4,5-trisphosphate <=> 1D-myo-Inositol 1,3,4,5-tetrakisphosphate. Reaction R03433. No gene is listed for this step.

## Phosphatidylcholine (PC) biosynthesis, choline => PC (module M00090, partly present)
1) Choline <=> Choline phosphate. ATP + Choline <=> ADP + Choline phosphate (R01021, EC 2.7.1.32). Catalysed by choline/ethanolamine kinase: 104590301, 104605503.
2) Choline phosphate <=> CDP-choline. CTP + Choline phosphate <=> Diphosphate + CDP-choline (R01890, EC 2.7.7.15). Catalysed by choline-phosphate cytidylyltransferase: 104599707, 104600402, 104611427.
3) CDP-choline <=> Phosphatidylcholine. Reaction R01321. No gene is listed for this step.

## Phosphatidylethanolamine (PE) biosynthesis, PA => PS => PE (module M00093, partly present)
1) Phosphatidate <=> CDP-diacylglycerol. CTP + Phosphatidate <=> Diphosphate + CDP-diacylglycerol (R01799, EC 2.7.7.41). Catalysed by phosphatidate cytidylyltransferase: 104598544, 104606527.
2) CDP-diacylglycerol <=> Phosphatidylserine. Reaction R01800. No gene is listed for this step.
3) Phosphatidylserine <=> Phosphatidylethanolamine. Phosphatidylserine <=> Phosphatidylethanolamine + CO2 (R02055, EC 4.1.1.65). Catalysed by phosphatidylserine decarboxylase: 104599579, PSD1 (104602382).

## Glycogen degradation, glycogen => glucose-6P (module M00855, partly present)
1) Starch <=> D-Glucose 1-phosphate. Starch + Orthophosphate <=> Amylose + D-Glucose 1-phosphate (R02111, EC 2.4.1.1). Catalysed by glycogen phosphorylase: 104589098, PHS2 (104597014), 104597988, 104608246; 4-alpha-glucanotransferase: 104589296, DPE2 (104593644), 104600019.
2) D-Glucose 1-phosphate <=> D-Glucose 6-phosphate (R08639, EC 5.4.2.2). Catalysed by phosphoglucomutase: 104596231, 104603722, 104607342, 104608353.

## Flavanone biosynthesis, p-coumaroyl-CoA => liquiritigenin (module M00940, partly present)
1) p-Coumaroyl-CoA <=> Isoliquiritigenin. p-Coumaroyl-CoA + 3 Malonyl-CoA + NADPH + H+ <=> Isoliquiritigenin + 4 CoA + 3 CO2 + NADP+ + H2O (R06568, EC 2.3.1.170). Catalysed by chalcone synthase: TT4, CHS3, 104602223, 104602224, 104602226.
2) Isoliquiritigenin <=> Liquiritigenin (R06556, EC 5.5.1.6). Catalysed by chalcone isomerase: 104593770, 104594492, 104594676, 104599237.

## Further reactions
- trans-Hex-2-enoyl-CoA <=> Hexanoyl-CoA. trans-Hex-2-enoyl-CoA + NADPH + H+ <=> Hexanoyl-CoA + NADP+ (R06985, EC 1.3.1.38). Catalysed by mitochondrial enoyl-[acyl-carrier protein] reductase / trans-2-enoyl-CoA reductase: 104594723.
- trans-Oct-2-enoyl-CoA <=> Octanoyl-CoA. Octanoyl-CoA + NADP+ <=> trans-Oct-2-enoyl-CoA + NADPH + H+ (R03776, EC 1.3.1.38). Catalysed by mitochondrial enoyl-[acyl-carrier protein] reductase / trans-2-enoyl-CoA reductase: 104594723.
- trans-Dec-2-enoyl-CoA <=> Decanoyl-CoA. Decanoyl-CoA + NADP+ <=> trans-Dec-2-enoyl-CoA + NADPH + H+ (R04753, EC 1.3.1.38). Catalysed by mitochondrial enoyl-[acyl-carrier protein] reductase / trans-2-enoyl-CoA reductase: 104594723.
- 2-trans-Dodecenoyl-CoA <=> Lauroyl-CoA. Lauroyl-CoA + NADP+ <=> 2-trans-Dodecenoyl-CoA + NADPH + H+ (R03856, EC 1.3.1.38). Catalysed by mitochondrial enoyl-[acyl-carrier protein] reductase / trans-2-enoyl-CoA reductase: 104594723.
- trans-Tetradec-2-enoyl-CoA <=> Tetradecanoyl-CoA. Tetradecanoyl-CoA + NADP+ <=> trans-Tetradec-2-enoyl-CoA + NADPH + H+ (R03989, EC 1.3.1.38). Catalysed by mitochondrial enoyl-[acyl-carrier protein] reductase / trans-2-enoyl-CoA reductase: 104594723.
- trans-Hexadec-2-enoyl-CoA <=> Palmitoyl-CoA. Palmitoyl-CoA + NADP+ <=> trans-Hexadec-2-enoyl-CoA + NADPH + H+ (R01278, EC 1.3.1.38). Catalysed by mitochondrial enoyl-[acyl-carrier protein] reductase / trans-2-enoyl-CoA reductase: 104594723.
- Zymosterol <=> Fecosterol. S-Adenosyl-L-methionine + Zymosterol <=> S-Adenosyl-L-homocysteine + Fecosterol (R04427, EC 2.1.1.41). Catalysed by sterol 24-C-methyltransferase: SMT1.
